One subsystem of P1_A3 (Mvgnu/glyclact), a genome-scale metabolic model of an organism or community that the file does not name: 12 reactions and 17 genes.
The model file names no subsystems; reactions are grouped by the subsystem or pathway that their identifiers have in BiGG, VMH, KEGG or MetaCyc, so a group may be only a fragment of its pathway.

1. Oxoglutarate dehydrogenase (dihydrolipoamide S-succinyltransferase), EC 2.3.1.61
   Coenzyme A + S Succinyldihydrolipoamide -> Dihydrolipoamide + Succinyl-CoA  (cytosol)
   MetaNetX MNXR95656

2. Succinyl-CoA synthetase (ADP-forming), EC 6.2.1.5
   ATP + Coenzyme A + Succinate <-> ADP + Phosphate + Succinyl-CoA  (cytosol)
   Genes: LPDLLENK_03505 or (LPDLLENK_00995 and LPDLLENK_00996)
   Rhea 17661, 17662; KEGG R00405; MetaNetX MNXR104635

3. Fumarase, EC 4.2.1.2
   Fumarate + H2O <-> L-Malate  (cytosol)
   Genes: LPDLLENK_01909 or LPDLLENK_02817
   Rhea 12460, 12461; KEGG R01082; MetaNetX MNXR99705

4. Malate dehydrogenase, EC 1.1.1.299, 1.1.1.37
   L-Malate + Nicotinamide adenine dinucleotide <-> H+ + Nicotinamide adenine dinucleotide - reduced + Oxaloacetate  (cytosol)
   Genes: LPDLLENK_00437
   Rhea 21432, 21433; KEGG R00342; MetaNetX MNXR101439

5. Citrate synthase, EC 2.3.3.1, 2.3.3.16, 2.3.3.3
   Acetyl-CoA + H2O + Oxaloacetate -> Citrate + Coenzyme A + H+  (cytosol)
   Genes: LPDLLENK_00435
   Rhea 16845, 16846; KEGG R00351; MetaNetX MNXR96920

6. Aconitate hydratase, EC 4.2.1.3
   Citrate <-> Isocitrate  (cytosol)
   Genes: LPDLLENK_04144
   Rhea 10336, 10337; KEGG R01324; MetaNetX MNXR95384

7. Aconitase (half-reaction B, Isocitrate hydro-lyase), EC 4.2.1.3
   Cis-Aconitate + H2O <-> Isocitrate  (cytosol)
   Genes: LPDLLENK_04144
   Rhea 22144, 22145; KEGG R01900; MetaNetX MNXR95387

8. Isocitrate dehydrogenase (NADP), EC 1.1.1.42
   Isocitrate + Nicotinamide adenine dinucleotide phosphate <-> 2-Oxoglutarate + CO2 + Nicotinamide adenine dinucleotide phosphate - reduced  (cytosol)
   Genes: LPDLLENK_00436
   Rhea 19629, 19630; KEGG R00267; MetaNetX MNXR100781

9. 2-Oxogluterate dehydrogenase, EC 1.2.1.52, 1.2.4.2, 1.8.1.4, 2.3.1.61
   2-Oxoglutarate + Coenzyme A + Nicotinamide adenine dinucleotide -> CO2 + Nicotinamide adenine dinucleotide - reduced + Succinyl-CoA  (cytosol)
   Genes: LPDLLENK_00083 and LPDLLENK_00084 and LPDLLENK_03625
   Rhea 27786, 27787; KEGG R08549; MetaNetX MNXR95655

10. 2 oxoglutarate decarboxylase, EC 4.1.1.71
   2-Oxoglutarate + H+ -> CO2 + Succinic semialdehyde  (cytosol)
   Genes: LPDLLENK_00315
   Rhea 10524, 10525; KEGG R00272; MetaNetX MNXR102243

11. Aconitase (half-reaction A, Citrate hydro-lyase), EC 4.2.1.3
   Citrate <-> Cis-Aconitate + H2O  (cytosol)
   Genes: LPDLLENK_04144
   Rhea 10228, 10229; KEGG R01325; MetaNetX MNXR95386

12. Succinate dehydrogenase, EC 1.3.5.1
   Flavin adenine dinucleotide reduced + Fumarate -> Flavin adenine dinucleotide oxidized + Succinate  (cytosol)
   Genes: LPDLLENK_04055 or (LPDLLENK_00512 and LPDLLENK_00513 and LPDLLENK_00514)
   Rhea 30343, 30344; KEGG R00408; MetaNetX MNXR99636

Subsystem: Citric Acid Cycle